Nitrogen metabolism in an organism or community that the file does not name
Subsystem of R_hominis (behzadk/ParaGEM), a genome-scale metabolic model of an organism or community that the file does not name. It holds 3 reactions and 2 genes.
The model file names no subsystems; reactions are grouped by the subsystem or pathway that their identifiers have in BiGG, VMH, KEGG or MetaCyc, so a group may be only a fragment of its pathway.

- ATP + CO2 + Ammonium ⇌ ADP + Carbamoyl phosphate + 2 H+ in the cytosol. Carbamate kinase (EC 2.7.2.2), encoded by AEN95784_1.
- H+ + Nitrous oxide + NADH → H2O + NAD+ + Nitrogen in the cytosol. Nitrous oxide reductase (nadh) (EC 1.7.99.6), encoded by AEN97154_1.
- 3 Menaquinol 8 [cytosol] + 2 H+ [periplasm] + Nitrite [periplasm] → 3 Menaquinone 8 [cytosol] + 2 H2O [periplasm] + Ammonium [periplasm]. Nitrite Reductase (Menaquinole-8, periplasm), no gene assigned.